1121114.32 (emmamglass/ProbioticsAndWomensHealth): Metabolism of xenobiotics by cytochrome P450
Organism: Blautia producta ATCC 27340 = DSM 2950
6 reactions and 6 genes.
The model file names no subsystems; reactions are grouped by the subsystem or pathway that their identifiers have in BiGG, VMH, KEGG or MetaCyc, so a group may be only a fragment of its pathway.
Gene identifiers with a prefix, such as bfr:BF1290, appear to be sequence matches in KEGG and can belong to other species.

- Chloral hydrate + NADH + H+ <=> Trichloroethanol + H2O + NAD in the cytosol. Trichloroethanol:NAD+ oxidoreductase (EC 1.1.1.1), encoded by bfr:BF1290 or asac:ATHSA_1473 or csc:Csac_0395.
- 6-[2,3-Dihydroxy-1-(hydroxymethyl)propyl]-1,2-dihydro-7-hydroxy-9-methoxy-cyclopenta[c][1]benzopyran-3,4-dione => 2 H+ + alpha-(1,2-Dihydroxyethyl)-1,2,3,4-tetrahydro-7-hydroxy-9-methoxy-3,4-dioxocyclopenta[c][1]benzopyran-6-acetaldehyde in the cytosol. R09415, encoded by bpro:PMF13cell1_05128.
- alpha-(1,2-Dihydroxyethyl)-1,2,3,4-tetrahydro-7-hydroxy-9-methoxy-3,4-dioxocyclopenta[c][1]benzopyran-6-acetaldehyde => 2 H+ + Aflatoxin B1 dialdehyde in the cytosol. R09413, encoded by bpro:PMF13cell1_05128.
- 6-[2,3-Dihydroxy-1-(hydroxymethyl)propyl]-1,2-dihydro-7-hydroxy-9-methoxy-cyclopenta[c][1]benzopyran-3,4-dione => 2 H+ + 1,2,3,4-Tetrahydro-alpha,7-dihydroxy-beta-(hydroxymethyl)-9-methoxy-3,4-dioxocyclopenta[c][1]benzopyran-6-propanal in the cytosol. R09414, encoded by bpro:PMF13cell1_05128.
- 1,2,3,4-Tetrahydro-alpha,7-dihydroxy-beta-(hydroxymethyl)-9-methoxy-3,4-dioxocyclopenta[c][1]benzopyran-6-propanal => Aflatoxin B1 dialdehyde + 2 H+ in the cytosol. R09412, encoded by bpro:PMF13cell1_05128.
- 1,2-Dihydronaphthalene-1,2-diol + NADP => 1,2-Naphthalenediol + NADPH + H+ in the cytosol. 1,2-Dihydronaphthalene-1,2-diol dehydrogenase (EC 1.3.1.20), encoded by ppy:PPE_00921 or pkb:B4V02_20495.